# beta-Lactam resistance - Vreelandella aquamarina SCSIO 43005
KEGG pathway hmd01501
Organism: Vreelandella aquamarina SCSIO 43005 (Prokaryotes > Bacteria > other Gammaproteobacteria > Vreelandella)
Genes are placed on KEGG's reference pathway by orthology. The organism may not use every step.
Class: Human Diseases > Drug resistance: antimicrobial

[Interactions and regulation (reference wiring, genes placed by orthology)]
CTT34_05145 [nalD] represses expression of CTT34_05125 [acrA]/CTT34_06280 [acrA]/CTT34_13940 [acrA] and CTT34_05130 [acrB]/CTT34_06275 [acrB]/CTT34_13945 [acrB].
CTT34_15800 [penP] inhibits beta-Lactam antibiotics.
beta-Lactam antibiotics inhibits CTT34_03700 [mrcA], mrdA, CTT34_11400 [ftsI] and the complex of CTT34_05130 [acrB]/CTT34_06275 [acrB]/CTT34_13945 [acrB] + CTT34_05125 [acrA]/CTT34_06280 [acrA]/CTT34_13940 [acrA] + CTT34_05120 [tolC].
beta-Lactam antibiotics indirectly activates CTT34_10715 [ampG].
CTT34_10715 [ampG] indirectly activates CTT34_08195 [nagZ].

[Genes]
CTT34_10715: AmpG family muropeptide MFS transporter [K08218]
CTT34_08195: beta-N-acetylhexosaminidase [K01207; EC 3.2.1.52]
CTT34_04770: class
CTT34_15800: serine hydrolase [K17836; EC 3.5.2.6]
CTT34_05145: TetR family transcriptional regulator [K18135]
CTT34_05125: efflux transporter periplasmic adaptor subunit [K03585]
CTT34_06280: efflux transporter periplasmic adaptor subunit [K03585]
CTT34_13940: efflux transporter periplasmic adaptor subunit [K03585]
CTT34_05130: hydrophobe/amphiphile efflux-1 family RND transporter [K18138]
CTT34_06275: multidrug transporter AcrB [K18138]
CTT34_13945: acriflavin resistance protein [K18138]
CTT34_05120: type I secretion protein TolC [K12340]
CTT34_03700: penicillin-binding protein [K05366; EC 2.4.99.28, 3.4.16.4]
mrdA (CTT34_07700): penicillin-binding protein 2 [K05515; EC 3.4.16.4]
CTT34_11400: cell division protein [K03587; EC 3.4.16.4]
